Cardiolipin Biosynthesis CL(a-13:0/i-14:0/a-15:0/i-22:0) (SMP0045950, PW046856)

Organism: Homo sapiens
Category: Disease

Reactions and transport:
1. NADH + Dihydroxyacetone phosphate + Hydrogen Ion => NAD + Glycerol 3-phosphate; catalysed by Glycerol-3-phosphate dehydrogenase [NAD(+)], cytoplasmic (GPD1)
2. Anteisotridecanoyl-CoA + Glycerol 3-phosphate => Coenzyme A + LPA(a-13:0/0:0); catalysed by Glycerol-3-phosphate acyltransferase 1, mitochondrial (GPAM)
3. LPA(a-13:0/0:0) + Isotetradecanoyl-CoA => Coenzyme A + PA(a-13:0/i-14:0); catalysed by 1-acyl-sn-glycerol-3-phosphate acyltransferase epsilon (AGPAT5)
4. Cytidine triphosphate + PA(a-13:0/i-14:0) => CDP-DG(a-13:0/i-14:0) + Pyrophosphate; catalysed by Phosphatidate cytidylyltransferase 2 (CDS2); EC 2.7.7.41
5. CDP-DG(a-13:0/i-14:0) + Glycerol 3-phosphate => Cytidine monophosphate + PGP(a-13:0/i-14:0); catalysed by CDP-diacylglycerol--glycerol-3-phosphate 3-phosphatidyltransferase, mitochondrial (PGS1); EC 2.7.8.5
6. Water + PGP(a-13:0/i-14:0) => PG(a-13:0/i-14:0) + Phosphate; catalysed by Phosphatidylglycerophosphatase and protein-tyrosine phosphatase 1 (PTPMT1)
7. CDP-DG(a-15:0/i-22:0) + PG(a-13:0/i-14:0) => Cytidine monophosphate + CL(a-13:0/i-14:0/a-15:0/i-22:0); catalysed by Cardiolipin synthase (CRLS1)

Linked pathways:
Glycolysis via Dihydroxyacetone phosphate

Proteins:
Phosphatidate cytidylyltransferase 2 (CDS2, O95674); Cardiolipin synthase (CRLS1, Q9UJA2); CDP-diacylglycerol--glycerol-3-phosphate 3-phosphatidyltransferase, mitochondrial (PGS1, Q32NB8); Glycerol-3-phosphate acyltransferase 1, mitochondrial (GPAM, Q9HCL2); Glycerol-3-phosphate dehydrogenase [NAD(+)], cytoplasmic (GPD1, P21695); Phosphatidylglycerophosphatase and protein-tyrosine phosphatase 1 (PTPMT1, Q8WUK0); 1-acyl-sn-glycerol-3-phosphate acyltransferase epsilon (AGPAT5, Q9NUQ2)

Metabolites:
Anteisotridecanoyl-CoA; CDP-DG(a-13:0/i-14:0); CDP-DG(a-15:0/i-22:0); CL(a-13:0/i-14:0/a-15:0/i-22:0); Coenzyme A; Cytidine monophosphate; Cytidine triphosphate; Dihydroxyacetone phosphate; Glycerol 3-phosphate; Hydrogen Ion; Isotetradecanoyl-CoA; LPA(a-13:0/0:0); NAD; NADH; PA(a-13:0/i-14:0); PG(a-13:0/i-14:0); PGP(a-13:0/i-14:0); Phosphate; Pyrophosphate; Water

Description:
Cardiolipin (CL) is an important component of the inner mitochondrial membrane where it constitutes about 20% of the total lipid composition. It is essential for the optimal function of numerous enzymes that are involved in mitochondrial energy metabolism. (Wikipedia) Cardiolipin biosynthesis occurs mainly in the mitochondria, but there also exists an alternative synthesis route for CDP-diacylglycerol that takes place in the endoplasmic reticulum. This second route may supplement this pathway. All membrane-localized enzymes are coloured dark green in the image. First, dihydroxyacetone phosphate (or glycerone phosphate) from glycolysis is used by the cytosolic enzyme glycerol-3-phosphate dehydrogenase [NAD(+)] to synthesize sn-glycerol 3-phosphate. Second, the mitochondrial outer membrane enzyme glycerol-3-phosphate acyltransferase esterifies an acyl-group to the sn-1 position of sn-glycerol 3-phosphate to form 1-acyl-sn-glycerol 3-phosphate (lysophosphatidic acid or LPA). Third, the enzyme 1-acyl-sn-glycerol-3-phosphate acyltransferase converts LPA into phosphatidic acid (PA or 1,2-diacyl-sn-glycerol 3-phosphate) by esterifying an acyl-group to the sn-2 position of the glycerol backbone. PA is then transferred to the inner mitochondrial membrane to continue cardiolipin synthesis. Fourth, magnesium-dependent phosphatidate cytidylyltransferase catalyzes the conversion of PA into CDP-diacylglycerol. Fifth, CDP-diacylglycerol--glycerol-3-phosphate 3-phosphatidyltransferase synthesizes phosphatidylglycerophosphate (PGP). Sixth, phosphatidylglycerophosphatase and protein-tyrosine phosphatase dephosphorylates PGP to form phosphatidylglycerol (PG). Last, cardiolipin synthase catalyzes the synthesis of cardiolipin by transferring a phosphatidyl group from a second CDP-diacylglycerol to PG. It requires a divalent metal cation cofactor. Newly synthesized cardiolipins undergo remodeling, a process carried out by the enzyme tafazzin. A mutated tafazzin gene disrupts this post-synthetic remodeling and causes Barth syndrome (BTHS), an X-linked human disease (PMID: 16973164). BTHS patients seem to lack acyl specificity and consequently, many potential cardiolipin species can exist (PMID: 16226238).

References:
PMID 16678169, PMID 21173190, PMID 22409430, PMID 18238778, PMID 16460752, PMID 24549054, PMID 7772607, PMID 14702039, PMID 17974005